Porphyrin and chlorophyll metabolism in Toxoplasma gondii ME49
Subsystem of model (BioSystemsUM/merlinv4_paper), a genome-scale metabolic model of Toxoplasma gondii ME49. It holds 4 reactions and 4 genes.
The model file names no subsystems; reactions are grouped by the subsystem or pathway that their identifiers have in BiGG, VMH, KEGG or MetaCyc, so a group may be only a fragment of its pathway.

- H2O H2O_H2O + 4 Porphobilinogen_C10H13N2O4 => Hydroxymethylbilane_C40H38N4O17 + 4 Ammonium_H4N in the 7. H2OH2O+Porphobilinogen=>Hydroxymethylbilane+Ammonium (EC 4.3.1.8, 2.5.1.61), encoded by TGME49_271420.
- H2O H2O_H2O + Protoheme C34H30FeN4O4_C34H30FeN4O4 + Farnesyl diphosphate_C15H25O7P2 => Diphosphate_HO7P2 + Heme O C49H56FeN4O5_C49H56FeN4O5 in the 9. Farnesyldiphosphate+ProtohemeC34H30FeN4O4+H2OH2O=>HemeOC49H56FeN4O5+Diphosphate (EC 2.5.1.-), encoded by TGME49_206310.
- O2 O2_O2 + Heme O C49H56FeN4O5_C49H56FeN4O5 + Nicotinamide adenine dinucleotide - reduced_C21H27N7O14P2 => H2O H2O_H2O + Heme A C49H55FeN4O6_C49H55FeN4O6 + Nicotinamide adenine dinucleotide_C21H26N7O14P2 in the 9. O2O2+Nicotinamideadeninedinucleotide-reduced+HemeOC49H56FeN4O5=>Nicotinamideadeninedinucleotide+HemeAC49H55FeN4O6+H2OH2O, encoded by TGME49_228180.
- Uroporphyrinogen I_C40H36N4O16 + 4 H+_H => 4 CO2 CO2_CO2 + Coproporphyrinogen I_C36H40N4O8 in the 7. UroporphyrinogenI+H+=>CoproporphyrinogenI+CO2CO2 (EC 4.1.1.37), encoded by TGME49_289940.